One subsystem of Lactobacillus plantarum strain RI-507 (Tjmoutinho/Lactobacillus), a genome-scale metabolic model of Lactiplantibacillus plantarum: 4 reactions and 3 genes.
The model file names no subsystems; reactions are grouped by the subsystem or pathway that their identifiers have in BiGG, VMH, KEGG or MetaCyc, so a group may be only a fragment of its pathway.

1. galactarate hydro-lyase (5-dehydro-4-deoxy-D-glucarate-forming), EC 4.2.1.42
   D-Mucic acid → H2O + 5-Dehydro-4-deoxy-D-glucarate  (cytosol)
   Genes: 1590_._372_._peg_._3319

2. D-glucarate hydro-lyase, EC 4.2.1.40
   D-Glucarate → H2O + 2-Dehydro-3-deoxy-D-glucarate  (cytosol)
   Genes: 1590_._372_._peg_._2726

3. D-Glucarate hydro-lyase, EC 4.2.1.40
   D-Glucarate → H2O + 5-Dehydro-4-deoxy-D-glucarate  (cytosol)
   Genes: 1590_._372_._peg_._2726

4. rxn07493, EC 2.7.7.-, 2.7.7.69
   Phosphate + H+ + GDP-L-galactose ⇌ GDP + L-Galactose 1-phosphate  (cytosol)
   Genes: 1590_._372_._peg_._2480

Subsystem: Ascorbate and aldarate metabolism